Organism: Homo sapiens
Category: Metabolite Pathway / Metabolic

## Description
A triglyceride (TG, triacylglycerol, TAG, or triacylglyceride) is an ester derived from glycerol and three fatty acids. Triglycerides are the main constituents of body fat in humans and other animals, as well as vegetable fat. They are also present in the blood to enable the bidirectional transference of adipose fat and blood glucose from the liver, and are a major component of human skin oils. (Wikipedia) De novo biosynthesis of triglycerides is also known as the phosphatidic acid pathway, and it is mainly associated with the liver and adipose tissue. All membrane-localized enzymes are coloured dark green in the image. First, dihydroxyacetone phosphate (or glycerone phosphate) from glycolysis is used by the cytosolic enzyme glycerol-3-phosphate dehydrogenase [NAD(+)] to synthesize sn-glycerol 3-phosphate. Second, the mitochondrial outer membrane enzyme glycerol-3-phosphate acyltransferase esterifies an acyl-group to the sn-1 position of sn-glycerol 3-phosphate to form 1-acyl-sn-glycerol 3-phosphate (lysophosphatidic acid or LPA). The next three steps are localized to the endoplasmic reticulum membrane. The enzyme 1-acyl-sn-glycerol-3-phosphate acyltransferase converts LPA into phosphatidic acid (1,2-diacyl-sn-glycerol 3-phosphate) by esterifying an acyl-group to the sn-2 position of the glycerol backbone. Next, magnesium-dependent phosphatidate phosphatase catalyzes the conversion of phosphatidic acid into diacylglycerol. Last, the enzyme diacylglycerol O-acyltransferase synthesizes triacylglycerol from diacylglycerol and a fatty acyl-CoA.

## Steps
1. NADH + Dihydroxyacetone phosphate + Hydrogen Ion => NAD + Glycerol 3-phosphate; catalysed by Glycerol-3-phosphate dehydrogenase [NAD(+)], cytoplasmic (GPD1)
2. Eicosanoyl-CoA + Glycerol 3-phosphate => Coenzyme A + LPA(20:0/0:0); catalysed by Glycerol-3-phosphate acyltransferase 1, mitochondrial (GPAM)
3. LPA(20:0/0:0) + Isoheneicosanoyl-CoA => Coenzyme A + PA(20:0/i-21:0); catalysed by 1-acyl-sn-glycerol-3-phosphate acyltransferase alpha (AGPAT1)
4. Water + PA(20:0/i-21:0) => DG(20:0/i-21:0/0:0) + Phosphate; catalysed by Phosphatidate phosphatase LPIN1 (LPIN1)
5. Isooctadecanoyl-CoA + DG(20:0/i-21:0/0:0) => Coenzyme A + TG(20:0/i-21:0/i-18:0); catalysed by Diacylglycerol O-acyltransferase 1 (DGAT1)

## Linked pathways
Glycolysis via Dihydroxyacetone phosphate

## Proteins
Glycerol-3-phosphate acyltransferase 1, mitochondrial (GPAM, Q9HCL2); Glycerol-3-phosphate dehydrogenase [NAD(+)], cytoplasmic (GPD1, P21695); 1-acyl-sn-glycerol-3-phosphate acyltransferase alpha (AGPAT1, Q99943); Diacylglycerol O-acyltransferase 1 (DGAT1, O75907); Phosphatidate phosphatase LPIN1 (LPIN1, Q14693)

## Metabolites
Coenzyme A; DG(20:0/i-21:0/0:0); Dihydroxyacetone phosphate; Eicosanoyl-CoA; Glycerol 3-phosphate; Hydrogen Ion; Isoheneicosanoyl-CoA; Isooctadecanoyl-CoA; LPA(20:0/0:0); NAD; NADH; PA(20:0/i-21:0); Phosphate; TG(20:0/i-21:0/i-18:0); Water

## References
PMID 18238778, PMID 21873652, PMID 16214399, PMID 8944226, PMID 24549054, PMID 7772607, PMID 14702039, PMID 17974005

Pathway: De Novo Triacylglycerol Biosynthesis TG(20:0/i-21:0/i-18:0) (SMP0034354, PW035256)